One subsystem of iCN718 strain model 470.3357, a genome-scale metabolic model of Acinetobacter baumannii strain 470.3357: 3 reactions and 3 genes.

1. Fumarate reversible transport via symport
   Fumarate [extracellular space] + H+ [extracellular space] → Fumarate [cytosol] + H+ [cytosol]
   Genes: ABAYE2858

2. Fumarate transport via proton symport (2 H)
   Fumarate [extracellular space] + 2 H+ [extracellular space] → Fumarate [cytosol] + 2 H+ [cytosol]
   Genes: ABAYE1360 or ABAYE1202

3. Succinate:fumarate antiporter
   Fumarate [extracellular space] + Succinate [cytosol] → Fumarate [cytosol] + Succinate [extracellular space]

Subsystem: FUM transport